EMBL GEMs Cloacibacillus evryensis DSM 19522: Glycine, serine, alanine, and threonine metabolism
Organism: Cloacibacillus evryensis DSM 19522
4 reactions and 3 genes.
The model file names no subsystems; reactions are grouped by the subsystem or pathway that their identifiers have in BiGG, VMH, KEGG or MetaCyc, so a group may be only a fragment of its pathway.

- L-2-Amino-3-oxobutanoate + CoA → Acetyl-CoA + Glycine in the cytosol. Glycine C acetyltransferase  irreversible (EC 2.3.1.37), encoded by CLOEV_RS04230.
- L-Homoserine + NAD+ ⇌ L-Aspartate 4-semialdehyde + H+ + NADH in the cytosol. HSDx (EC 1.1.1.3), encoded by CLOEV_RS15060.
- L-Allo-threonine → Acetaldehyde + Glycine in the cytosol. L-allo-Threonine Aldolase (EC 4.1.2.5), encoded by WP_034444977.1.
- L-Threonine → Acetaldehyde + Glycine in the cytosol. Threonine aldolase (EC 4.1.2.5), encoded by WP_034444977.1.